One subsystem of 2702.92 (emmamglass/Gardnerella_Pangenome), a genome-scale metabolic model of Gardnerella vaginalis: 4 reactions and 1 gene.
The model file names no subsystems; reactions are grouped by the subsystem or pathway that their identifiers have in BiGG, VMH, KEGG or MetaCyc, so a group may be only a fragment of its pathway.
The model names genes by KEGG entries, such as gvg:HMPREF0421_20796. These are probably homologs, not this organism's own genes.

reaction | equation | compartment | EC | gene rule | PMID
1D-myo-Inositol 4-phosphate phosphohydrolase | Inositol 4-phosphate + H2O => Phosphate + L-Inositol | cytosol | 3.1.3.25 | gvg:HMPREF0421_20796 | -
CDPdiacylglycerol:myo-inositol 3-phosphatidyltransferase | L-Inositol + CDP-diacylglycerol <=> 1-Phosphatidyl-myo-inositol + CMP + H+ | cytosol | 2.7.8.11 | - | -
1-Phosphatidyl-D-myo-inositol inositolphosphohydrolase | H2O + 1-Phosphatidyl-myo-inositol <=> H+ + Inositol 1-phosphate + 1,2-Diacyl-sn-glycerol | cytosol | 3.1.4.3, 4.6.1.13 | - | -
1D-myo-Inositol 1-phosphate phosphohydrolase | Inositol 1-phosphate + H2O => L-Inositol + Phosphate | cytosol | 3.1.3.25 | gvg:HMPREF0421_20796 | -

Subsystem: Inositol phosphate metabolism